One subsystem of A549_ATCC_Zielinski_2017_core (PhysiCelldFBA/dfba_sbml_models), a genome-scale metabolic model of Homo sapiens: 5 reactions and 56 genes.
The model file names no subsystems; reactions are grouped by the subsystem or pathway that their identifiers have in BiGG, VMH, KEGG or MetaCyc, so a group may be only a fragment of its pathway.

reaction | equation | compartment | EC | gene rule | PMID
thioredoxin reductase (NADPH) | H+ + NADPH + Oxidized thioredoxin → NADP+ + Reduced thioredoxin | cytosol | 1.6.4.5, 1.8.1.9 | TXNRD1 or TXNRD1 or TXNRD1 or TXNRD1 | -
NADH2 u10m | 5 H+ [mitochondrion] + NADH [mitochondrion] + Ubiquinone-10 [mitochondrion] → NAD+ [mitochondrion] + Ubiquinol-10 [mitochondrion] + 4 H+ [t] | several | - | (NDUFA12 and NDUFA13 and MT-ND1 and MT-ND2 and MT-ND3 and MT-ND4 and MT-ND4L and MT-ND5 and MT-ND6 and NDUFA1 and NDUFA10 and NDUFA11 and NDUFA2 and NDUFA3 and COXFA4 and NDUFA5 and NDUFA6 and NDUFA7 and NDUFA8 and NDUFA9 and NDUFAB1 and NDUFB1 and NDUFB10 and NDUFB2 and NDUFB3 and NDUFB4 and NDUFB5 and NDUFB6 and NDUFB7 and NDUFB8 and NDUFB9 and NDUFC1 and NDUFC2 and NDUFS1 and NDUFS2 and NDUFS3 and NDUFS4 and NDUFS5 and NDUFS6 and NDUFS7 and NDUFS8 and NDUFV1 and NDUFV2 and NDUFV3 and TUSC3) or (NDUFA12 and NDUFA13 and MT-ND1 and MT-ND2 and MT-ND3 and MT-ND4 and MT-ND4L and MT-ND5 and MT-ND6 and NDUFA1 and NDUFA10 and NDUFA11 and NDUFA2 and NDUFA3 and COXFA4 and NDUFA5 and NDUFA6 and NDUFA7 and NDUFA8 and NDUFA9 and NDUFAB1 and NDUFB1 and NDUFB10 and NDUFB2 and NDUFB3 and NDUFB4 and NDUFB5 and NDUFB6 and NDUFB7 and NDUFB8 and NDUFB9 and NDUFC1 and NDUFC2 and NDUFS1 and NDUFS2 and NDUFS3 and NDUFS4 and NDUFS5 and NDUFS6 and NDUFS7 and NDUFS8 and NDUFV1 and NDUFV2 and NDUFV3 and TUSC3) or (NDUFA12 and NDUFA13 and MT-ND1 and MT-ND2 and MT-ND3 and MT-ND4 and MT-ND4L and MT-ND5 and MT-ND6 and NDUFA1 and NDUFA10 and NDUFA11 and NDUFA2 and NDUFA3 and COXFA4 and NDUFA5 and NDUFA6 and NDUFA7 and NDUFA8 and NDUFA9 and NDUFAB1 and NDUFB1 and NDUFB10 and NDUFB2 and NDUFB3 and NDUFB4 and NDUFB5 and NDUFB6 and NDUFB7 and NDUFB8 and NDUFB9 and NDUFC1 and NDUFC2 and NDUFS1 and NDUFS2 and NDUFS3 and NDUFS4 and NDUFS5 and NDUFS6 and NDUFS7 and NDUFS8 and NDUFV1 and NDUFV2 and NDUFV3 and TUSC3) or (NDUFA12 and NDUFA13 and MT-ND1 and MT-ND2 and MT-ND3 and MT-ND4 and MT-ND4L and MT-ND5 and MT-ND6 and NDUFA1 and NDUFA10 and NDUFA11 and NDUFA2 and NDUFA3 and COXFA4 and NDUFA5 and NDUFA6 and NDUFA7 and NDUFA8 and NDUFA9 and NDUFAB1 and NDUFB1 and NDUFB10 and NDUFB2 and NDUFB3 and NDUFB4 and NDUFB5 and NDUFB6 and NDUFB7 and NDUFB8 and NDUFB9 and NDUFC1 and NDUFC2 and NDUFS1 and NDUFS2 and NDUFS3 and NDUFS4 and NDUFS5 and NDUFS6 and NDUFS7 and NDUFS8 and NDUFV1 and NDUFV2 and NDUFV3 and TUSC3) or (NDUFA12 and NDUFA13 and MT-ND1 and MT-ND2 and MT-ND3 and MT-ND4 and MT-ND4L and MT-ND5 and MT-ND6 and NDUFA1 and NDUFA10 and NDUFA11 and NDUFA2 and NDUFA3 and COXFA4 and NDUFA5 and NDUFA6 and NDUFA7 and NDUFA8 and NDUFA9 and NDUFAB1 and NDUFB1 and NDUFB10 and NDUFB2 and NDUFB3 and NDUFB4 and NDUFB5 and NDUFB6 and NDUFB7 and NDUFB8 and NDUFB9 and NDUFC1 and NDUFC2 and NDUFS1 and NDUFS2 and NDUFS3 and NDUFS4 and NDUFS5 and NDUFS6 and NDUFS7 and NDUFS8 and NDUFV1 and NDUFV2 and NDUFV3 and TUSC3) or (NDUFA12 and NDUFA13 and MT-ND1 and MT-ND2 and MT-ND3 and MT-ND4 and MT-ND4L and MT-ND5 and MT-ND6 and NDUFA1 and NDUFA10 and NDUFA11 and NDUFA2 and NDUFA3 and COXFA4 and NDUFA5 and NDUFA6 and NDUFA7 and NDUFA8 and NDUFA9 and NDUFAB1 and NDUFB1 and NDUFB10 and NDUFB2 and NDUFB3 and NDUFB4 and NDUFB5 and NDUFB6 and NDUFB7 and NDUFB8 and NDUFB9 and NDUFC1 and NDUFC2 and NDUFS1 and NDUFS2 and NDUFS3 and NDUFS4 and NDUFS5 and NDUFS6 and NDUFS7 and NDUFS8 and NDUFV1 and NDUFV2 and NDUFV3 and TUSC3) or (NDUFA12 and NDUFA13 and MT-ND1 and MT-ND2 and MT-ND3 and MT-ND4 and MT-ND4L and MT-ND5 and MT-ND6 and NDUFA1 and NDUFA10 and NDUFA11 and NDUFA2 and NDUFA3 and COXFA4 and NDUFA5 and NDUFA6 and NDUFA7 and NDUFA8 and NDUFA9 and NDUFAB1 and NDUFB1 and NDUFB10 and NDUFB2 and NDUFB3 and NDUFB4 and NDUFB5 and NDUFB6 and NDUFB7 and NDUFB8 and NDUFB9 and NDUFC1 and NDUFC2 and NDUFS1 and NDUFS2 and NDUFS3 and NDUFS4 and NDUFS5 and NDUFS6 and NDUFS7 and NDUFS8 and NDUFV1 and NDUFV2 and NDUFV3 and TUSC3) or (NDUFA12 and NDUFA13 and MT-ND1 and MT-ND2 and MT-ND3 and MT-ND4 and MT-ND4L and MT-ND5 and MT-ND6 and NDUFA1 and NDUFA10 and NDUFA11 and NDUFA2 and NDUFA3 and COXFA4 and NDUFA5 and NDUFA6 and NDUFA7 and NDUFA8 and NDUFA9 and NDUFAB1 and NDUFB1 and NDUFB10 and NDUFB2 and NDUFB3 and NDUFB4 and NDUFB5 and NDUFB6 and NDUFB7 and NDUFB8 and NDUFB9 and NDUFC1 and NDUFC2 and NDUFS1 and NDUFS2 and NDUFS3 and NDUFS4 and NDUFS5 and NDUFS6 and NDUFS7 and NDUFS8 and NDUFV1 and NDUFV2 and NDUFV3 and TUSC3) | -
ATP synthase (four protons for one ATP) | ADP [mitochondrion] + Phosphate [mitochondrion] + 4 H+ [t] → ATP [mitochondrion] + 3 H+ [mitochondrion] + H2O [mitochondrion] | several | 3.6.3.14 | - | -
CYOR u10m | 2 Ferricytochrome c [mitochondrion] + 2 H+ [mitochondrion] + Ubiquinol-10 [mitochondrion] → 2 Ferrocytochrome C [mitochondrion] + Ubiquinone-10 [mitochondrion] + 4 H+ [t] | several | - | (CYC1 and MT-CYB and UQCR10 and UQCRQ and UQCR11 and UQCRB and UQCRC1 and UQCRC2 and UQCRFS1 and UQCRH) or (CYC1 and MT-CYB and UQCR10 and UQCRQ and UQCR11 and UQCRB and UQCRC1 and UQCRC2 and UQCRFS1 and UQCRH) | -
Cytochromecoxidase,mitochondrialComplexIV | 4 Ferrocytochrome C [mitochondrion] + 8 H+ [mitochondrion] + O2 [mitochondrion] → 4 Ferricytochrome c [mitochondrion] + 2 H2O [mitochondrion] + 4 H+ [t] | several | 1.9.3.1 | (UQCRC1 and UQCRH and MT-CYB and UQCR11 and UQCR10 and UQCRC2 and CYC1 and UQCRFS1 and UQCRQ and UQCRB) or (UQCRC1 and UQCRH and UQCR10 and UQCR11 and MT-CYB and UQCRC2 and UQCRFS1 and CYC1 and UQCRQ and UQCRB) | -

Genes: TXNRD1, NDUFA12, NDUFA13, MT-ND1, MT-ND2, MT-ND3, MT-ND4, MT-ND4L, MT-ND5, MT-ND6, NDUFA1, NDUFA10, NDUFA11, NDUFA2, NDUFA3, COXFA4, NDUFA5, NDUFA6, NDUFA7, NDUFA8, NDUFA9, NDUFAB1, NDUFB1, NDUFB10, NDUFB2, NDUFB3, NDUFB4, NDUFB5, NDUFB6, NDUFB7, NDUFB8, NDUFB9, NDUFC1, NDUFC2, NDUFS1, NDUFS2, NDUFS3, NDUFS4, NDUFS5, NDUFS6, NDUFS7, NDUFS8, NDUFV1, NDUFV2, NDUFV3, TUSC3, CYC1, MT-CYB, UQCR10, UQCRQ, UQCR11, UQCRB, UQCRC1, UQCRC2, UQCRFS1, UQCRH

Subsystem: Oxidative Phosphorylation